One subsystem of iECW_1372 (Elkiscoming/network-science), a genome-scale metabolic model of an organism or community that the file does not name: 4 reactions and 4 genes.

reaction | equation | compartment | EC | gene rule | PMID
Glyoxalate carboligase | 2 Glyoxylate + H+ -> CO2 + 2-Hydroxy-3-oxopropanoate | cytosol | 4.1.1.47 | gcl | -
Glycerate kinase | (R)-Glycerate + ATP -> 3-Phospho-D-glycerate + ADP + H+ | cytosol | 2.7.1.31 | glxK | -
Glycolate dehydrogenase (NAD) | NADH + Glyoxylate + H+ -> Glycolate + NAD+ | cytosol | 1.1.1.26, 1.1.1.29, 1.1.1.79 | ghrB or ghrA | -
Glycolate dehydrogenase (NADP) | NADPH + H+ + Glyoxylate -> Glycolate + NADP+ | cytosol | 1.1.1.79 | ghrA or ghrB | -

Subsystem: Glyoxylate Metabolism